One subsystem of Model Exported from COBRA Toolbox (hongzhonglu/yeast_GEM_multi_omics_analysis), a genome-scale metabolic model of Saccharomyces cerevisiae S288C: 11 reactions and 10 genes.

1. indole-3-pyruvate decarboxylase
   H+ + indole-3-pyruvate => CO2 + indol-3-ylacetaldehyde  (cytoplasm)
   Genes: PDC6 [YGR087C] or PDC1 [YLR044C] or PDC5 [YLR134W]

2. aldehyde dehydrogenase (indole-3-acetaldehyde, NADP)
   H2O + indol-3-ylacetaldehyde + NADP(+) => 2 H+ + indole-3-acetate + NADPH  (cytoplasm)
   Genes: ALD6 [YPL061W]

3. Indole-3-acetaldehyde:NAD+ oxidoreductase
   H2O + indol-3-ylacetaldehyde + NAD => 2 H+ + indole-3-acetate + NADH  (cytoplasm)
   Genes: HFD1 [YMR110C]
   Note: added after new annotation (PR #142)

4. L-tryptophan:oxygen 2,3-oxidoreductase (decyclizing)
   L-tryptophan + oxygen => N-formyl-L-kynurenine  (cytoplasm)
   Genes: BNA2 [YJR078W]

5. N-formyl-L-kynurenine amidohydrolase
   H2O + N-formyl-L-kynurenine => formate + H+ + L-kynurenine  (cytoplasm)
   Genes: BNA7 [YDR428C]

6. kynurenine 3-monooxygenase
   H+ + L-kynurenine + NADPH + oxygen => 3-hydroxy-L-kynurenine + H2O + NADP(+)  (cytoplasm)
   Genes: BNA4 [YBL098W]

7. 3-hydroxy-L-kynurenine hydrolase
   3-hydroxy-L-kynurenine + H2O => 3-hydroxyanthranilate + H+ + L-alanine  (cytoplasm)
   Genes: BNA5 [YLR231C]
   Note: model.S(601,40) curated (PR #222)

8. 3-hydroxyanthranilate 3,4-dioxygenase
   3-hydroxyanthranilate + oxygen => 2-amino-3-carboxymuconate-6-semialdehyde  (cytoplasm)
   Genes: BNA1 [YJR025C]
   Note: KEGG ID curated (PR #220) | model.S(601,42) curated (PR #222)

9. spontaneous 2-amino-3-carboxymuconate-6-semialdehyde to quinolinate
   2-amino-3-carboxymuconate-6-semialdehyde => H+ + H2O + quinolinate  (cytoplasm)
   Note: model.S(601,849) curated (PR #222)

10. spontaneous kynurenic acid to quinaldic acid
   2 H+ + NADPH + kynurenic acid => H2O + NADP(+) + quinaldic acid  (cytoplasm)
   Note: MetaNetX ID curated (PR #220) | KEGG ID curated (PR #220) | model.S(951,848) curated (PR #222) | model.S(955,848) curated (PR #222) | model.S(610,848) curated (PR #222) | model.S(601,848) curated (PR #222)

11. 5-Hydroxyindoleacetaldehyde:NAD+ oxidoreductase
   H2O + NAD + 5-Hydroxyindoleacetaldehyde <=> 2 H+ + NADH + 5-Hydroxyindoleacetate  (cytoplasm)
   Genes: HFD1 [YMR110C]
   Note: added after new annotation (PR #142) | model.S(601,3662) curated (PR #222)

Subsystem: Tryptophan metabolism